Path2Models BMID000000140604: Arginine and proline metabolism
Organism: Leptospirillum ferrooxidans (strain C2-3)
28 reactions and 19 genes.
The model assigns no subsystems; reactions are grouped by the KEGG pathway of their KEGG reaction, so a group may be only a fragment of its pathway. Arrows are two-way because the pipeline did not curate directions.

1. 2-(Nomega-L-arginino)succinate arginine-lyase (fumarate-forming) (MNXR782_i), EC 4.3.2.1
   L-argininium(1+) + fumarate(2-) <-> (N(omega)-L-arginino)succinate(1-)  (intracellular)
   Genes: LFE_2113

2. L-Citrulline:L-aspartate ligase (AMP-forming) (MNXR783_i), EC 6.3.4.5
   H(+) + diphosphate(3-) + AMP + (N(omega)-L-arginino)succinate(1-) <-> L-citrulline zwitterion + ATP + L-aspartate(1-)  (intracellular)
   Genes: LFE_2114

3. Carbamoyl-phosphate:L-ornithine carbamoyltransferase (MNXR3940_i), EC 2.1.3.3
   H(+) + L-citrulline zwitterion + phosphate <-> L-ornithinium(1+) + carbamoyl phosphate(2-)  (intracellular)
   Genes: LFE_2115

4. N2-Acetyl-L-ornithine:L-glutamate N-acetyltransferase (MNXR33559_i), EC 2.3.1.35
   L-ornithinium(1+) + N-acetyl-L-glutamate(2-) <-> N(2)-acetyl-L-ornithine zwitterion + L-glutamate  (intracellular)
   Genes: LFE_2153

5. N2-Acetyl-L-ornithine:2-oxoglutarate aminotransferase (MNXR30610_i), EC 2.6.1.11
   2-oxoglutarate + N(2)-acetyl-L-ornithine zwitterion <-> 2-acetamido-5-oxopentanoate + L-glutamate  (intracellular)
   Genes: LFE_1610 or LFE_2116

6. N-acetyl-L-glutamate-5-semialdehyde:NADP+ 5-oxidoreductase (phosphrylating) (MNXR571_i), EC 1.2.1.38
   H(+) + N-acetyl-L-gamma-glutamyl phosphate(3-) + NADPH <-> 2-acetamido-5-oxopentanoate + NADP(+) + phosphate  (intracellular)
   Genes: LFE_2154

7. L-Proline:NADP+ 5-oxidoreductase (MNXR55820_i), EC 1.5.1.2
   2 H(+) + (S)-1-pyrroline-5-carboxylate + NADPH <-> L-proline + NADP(+)  (intracellular)
   Genes: LFE_1778 or LFE_1683

8. trans-4-Hydroxy-L-proline:NADP+ 5-oxidoreductase (MNXR3012_i), EC 1.5.1.12, 1.5.1.2
   H(+) + H(+) + NADPH + 1-pyrroline-3-hydroxy-5-carboxylate <-> NADP(+) + trans-4-hydroxy-L-proline zwitterion  (intracellular)
   Genes: LFE_1778

9. trans-4-Hydroxy-L-proline:NAD+ 5-oxidoreductase (MNXR3011_i), EC 1.5.1.12, 1.5.1.2
   H(+) + H(+) + NADH(2-) + 1-pyrroline-3-hydroxy-5-carboxylate <-> NAD(+) + trans-4-hydroxy-L-proline zwitterion  (intracellular)
   Genes: LFE_1778

10. trans-4-Hydroxy-L-proline:(acceptor) oxidoreductase (MNXR59472_i), EC 1.5.-.-, 1.5.1.12, 1.5.99.8
   H(+) + FADH2 + 1-pyrroline-3-hydroxy-5-carboxylate <-> trans-4-hydroxy-L-proline zwitterion + FAD  (intracellular)
   Genes: LFE_1778

11. L-Proline:NAD+ 5-oxidoreductase (MNXR4062_i), EC 1.5.1.2, 1.5.99.8
   H(+) + H(+) + NADH(2-) + (S)-1-pyrroline-5-carboxylate <-> L-proline + NAD(+)  (intracellular)
   Genes: LFE_1778 or LFE_1683

12. L-erythro-4-Hydroxyglutamate:NAD+ oxidoreductase (MNXR54919_i), EC 1.5.1.12, 1.5.99.8
   H2O + L-4-hydroxyglutamate semialdehyde + NAD(+) <-> 2 H(+) + NADH(2-) + 4-hydroxy-L-glutamate(1-)  (intracellular)
   Genes: LFE_1683

13. L-erythro-4-hydroxyglutamate:2-oxoglutarate aminotransferase (MNXR59766_i), EC 2.6.1.1, 2.6.1.23
   2-oxoglutarate + 4-hydroxy-L-glutamate(1-) <-> L-glutamate + D-4-hydroxy-2-oxoglutarate  (intracellular)
   Genes: LFE_1402

14. D-Aspartate:2-oxoglutarate aminotransferase (MNXR59767_i), EC 2.6.1.21
   4-hydroxy-L-glutamate(1-) + oxaloacetate <-> D-4-hydroxy-2-oxoglutarate + D-aspartate(1-)  (intracellular)
   Genes: LFE_1402

15. L-Glutamate:ammonia ligase (ADP-forming) (MNXR32767_i), EC 6.3.1.2
   H(+) + L-glutamine zwitterion + ADP + phosphate <-> NH4(+) + ATP + L-glutamate  (intracellular)
   Genes: LFE_0727

16. acetyl-CoA:L-glutamate N-acetyltransferase (MNXR30582_i), EC 2.1.4.1, 2.3.1.1
   H(+) + CoA + N-acetyl-L-glutamate(2-) <-> acetyl-CoA(4-) + L-glutamate  (intracellular)
   Genes: LFE_1662 or LFE_2153

17. ATP:L-glutamate 5-phosphotransferase (MNXR32778_i), EC 2.7.2.11
   ATP + L-glutamate <-> L-gamma-glutamyl phosphate(2-) + ADP  (intracellular)
   Genes: LFE_0179

18. L-glutamate-5-semialdehyde:NADP+ 5-oxidoreductase (phosphorylating) (MNXR2454_i), EC 1.2.1.41
   H(+) + L-gamma-glutamyl phosphate(2-) + NADPH <-> L-glutamic 5-semialdehyde zwitterion + NADP(+) + phosphate  (intracellular)
   Genes: LFE_0180

19. L-Glutamate:NADP+ oxidoreductase (deaminating) (MNXR33333_i), EC 1.4.1.13, 1.4.1.2, 1.4.1.3, 1.4.1.4
   H2O + NADP(+) + L-glutamate <-> H(+) + NH4(+) + 2-oxoglutarate + NADPH  (intracellular)
   Genes: LFE_0995 or LFE_1402

20. L-glutamate:NAD+ oxidoreductase (deaminating) (MNXR32818_i), EC 1.4.1.2, 1.4.1.3, 1.4.1.4
   H2O + NAD(+) + L-glutamate <-> H(+) + NADH(2-) + NH4(+) + 2-oxoglutarate  (intracellular)
   Genes: LFE_0995 or LFE_1402

21. L-Glutamine amidohydrolase (MNXR32746_i), EC 1.4.1.13, 1.4.7.1, 3.5.1.2, 3.5.1.38, 4.3.3.6, 6.3.5.4, 6.3.5.5
   H2O + L-glutamine zwitterion <-> NH4(+) + L-glutamate  (intracellular)
   Genes: LFE_0727

22. L-proline:(acceptor) oxidoreductase (MNXR56693_i), EC 1.5.99.8
   H(+) + AH2 + (S)-1-pyrroline-5-carboxylate <-> L-proline + an oxidized electron acceptor  (intracellular)
   Genes: LFE_1683 or LFE_1778

23. N2-Acetyl-L-ornithine amidohydrolase (MNXR437_i), EC 3.5.1.14, 3.5.1.16
   H2O + N(2)-acetyl-L-ornithine zwitterion <-> L-ornithinium(1+) + acetate  (intracellular)
   Genes: LFE_2153

24. S-adenosyl-L-methionine carboxy-lyase [(5-deoxy-5-adenosyl)(3-aminopropyl)methylsulfonium-forming] (MNXR484_i), EC 4.1.1.50
   H(+) + S-adenosyl-L-methionine <-> CO(2) + S-adenosylmethioninaminium  (intracellular)
   Genes: LFE_1513

25. S-adenosylmethioninamine:putrescine 3-aminopropyltransferase (MNXR4892_i), EC 2.5.1.16
   H(+) + spermidine(3+) + 5'-S-methyl-5'-thioadenosine <-> putrescine + S-adenosylmethioninaminium  (intracellular)
   Genes: LFE_1514

26. S-adenosylmethioninamine:spermidine 3-aminopropyltransferase (MNXR4895_i), EC 2.5.1.16, 2.5.1.22
   H(+) + 5'-S-methyl-5'-thioadenosine + spermine(4+) <-> spermidine(3+) + S-adenosylmethioninaminium  (intracellular)
   Genes: LFE_1514

27. ATP:N-acetyl-L-glutamate 5-phosphotransferase (MNXR382_i), EC 2.7.2.8
   ATP + N-acetyl-L-glutamate(2-) <-> N-acetyl-L-gamma-glutamyl phosphate(3-) + ADP  (intracellular)
   Genes: LFE_0317

28. Creatinine amidohydrolase (MNXR6028_i), EC 3.5.2.10
   creatinine + H2O <-> creatine zwitterion  (intracellular)
   Genes: LFE_1964

Genes: LFE_2114, LFE_2113, LFE_0727, LFE_1514, LFE_1513, LFE_2115, LFE_1662, LFE_2153, LFE_0317, LFE_2154, LFE_1610, LFE_2116, LFE_1778, LFE_1683, LFE_1402, LFE_0179, LFE_0180, LFE_1964, LFE_0995